preQ0 biosynthesis in an organism or community that the file does not name
Subsystem of DL (cumbof/muODE), a genome-scale metabolic model of an organism or community that the file does not name. It holds 5 reactions and 1 gene.

reaction | equation | compartment | EC | gene rule | PMID
GTP 7,8-8,9-dihydrolase | H2O + GTP => 2 H+ + Formate + 7,8-Dihydroneopterin 3'-triphosphate | cytosol | 3.5.4.16 | CP102280_1_2438 | -
formamidopyrimidine nucleoside triphosphate amidohydrolase | H2O + Formamidopyrimidine nucleoside triphosphate <=> H+ + Formate + 2,5-Diaminopyrimidine nucleoside triphosphate | cytosol | 3.5.4.16 | CP102280_1_2438 | -
2,5-Diaminopyrimidine nucleoside triphosphate mutase | 2,5-Diaminopyrimidine nucleoside triphosphate <=> 2,5-Diamino-6-(5'-triphosphoryl-3',4'-trihydroxy-2'-oxopentyl)- amino-4-oxopyrimidine | cytosol | 3.5.4.16 | CP102280_1_2438 | -
2-Amino-4-hydroxy-6-(erythro-1,2,3-trihydroxypropyl) dihydropteridine triphosphate hydrolase | 2,5-Diamino-6-(5'-triphosphoryl-3',4'-trihydroxy-2'-oxopentyl)- amino-4-oxopyrimidine => H2O + 7,8-Dihydroneopterin 3'-triphosphate | cytosol | 3.5.4.16 | CP102280_1_2438 | -
GTP 8,9-hydrolase | H2O + GTP => H+ + Formamidopyrimidine nucleoside triphosphate | cytosol | 3.5.4.16 | CP102280_1_2438 | -